One subsystem of Path2Models BMID000000142442, a genome-scale metabolic model of Bacillus anthracis str. H9401: 3 reactions and 2 genes.
The model assigns no subsystems; reactions are grouped by the KEGG pathway of their KEGG reaction, so a group may be only a fragment of its pathway. Arrows are two-way because the pipeline did not curate directions.

1. D-Arginine:2-oxoglutarate aminotransferase, EC 2.6.1.21
   D-argininium(1+) + a 2-oxocarboxylate <=> 5-guanidino-2-oxopentanoate + a D-amino acid  (intracellular)
   Genes: H9401_2141 or H9401_5215
   KEGG R02924

2. D-Ornithine:2-oxoglutarate aminotransferase, EC 2.6.1.21
   D-ornithinium(1+) + a 2-oxocarboxylate <=> 5-amino-2-oxopentanoic acid zwitterion + a D-amino acid  (intracellular)
   Genes: H9401_2141 or H9401_5215
   KEGG R02459

3. D-Ornithine:oxygen oxidoreductase (deaminating), EC 1.4.3.3
   NH4(+) + 5-amino-2-oxopentanoic acid zwitterion + hydrogen peroxide <=> D-ornithinium(1+) + H2O + dioxygen  (intracellular)
   Genes: H9401_2141 or H9401_5215
   KEGG R02457

Subsystem: D-Arginine and D-ornithine metabolism